Gut microbiome atlas model msp_0763: Reactions with no subsystem (part 1 of 2)
Organism: Oscillibacter sp. ER4 / Firmicutes bacterium CAG:129 59 24 (metagenomic species pangenome msp_0763)
406 reactions.

- 2 Melitose <-> Sucrose + 1F-alpha-D-Galactosylraffinose in the cytosol. Raffinose:raffinose alpha-D-galactosyltransferase (EC 2.4.1.166), no gene assigned.
- Phosphate + PPi -> H2O + Triphosphate in the cytosol. Triphosphate phosphohydrolase (EC 3.6.1.25, 3.6.1.1), no gene assigned.
- ADP + H+ + Triphosphate -> ATP + PPi in the cytosol. ATP:polyphosphate phosphotransferase (EC 2.7.4.1), no gene assigned.
- AMP + H+ + Triphosphate <-> ADP + PPi in the cytosol. adenylate kinase (Inorganic triphosphate) (EC 2.7.4.3), no gene assigned.
- H2O + Adenosine 3-5-bisphosphate -> Phosphate + AMP + H+ in the cytosol. Adenosine 3',5'-bisphosphate 3'(2')-phosphohydrolase (EC 3.1.3.7), no gene assigned.
- NH3 + S-Inosyl-L-homocysteine -> H2O + S-Adenosyl-homocysteine + H+ in the cytosol. S-Adenosyl-L-homocysteine aminohydrolase (EC 3.5.4.28), no gene assigned.
- 2 S-Adenosyl-L-methionine + UroporphyrinogenIII <-> 2 S-Adenosyl-homocysteine + 4 H+ + Sirohydrochlorin in the cytosol. uroporphyrinogen methyltransferase (EC 2.1.1.107), no gene assigned.
- Fe2+ + Sirohydrochlorin <-> 2 H+ + Siroheme in the cytosol. sirohydrochlorin ferrochelatase, no gene assigned.
- 54.613 H2O + 59.98 ATP + 0.001787 NAD + 4.5e-05 NADH + 0.000335 NADPH + 0.000112 NADP + 0.000168 CoA + 0.01128 NH3 + 0.000223 FAD + 0.000223 Pyridoxal phosphate + 0.000223 S-Adenosyl-L-methionine + 0.000279 Acetyl-CoA + 0.2557 L-Glutamate + 0.000223 Heme + 0.003008 Mn2+ + 0.5953 Glycine + 0.003008 Zn2+ + 0.4991 L-Alanine + 0.2091 GTP + 0.3334 L-Lysine + 0.2342 L-Aspartate + 0.000223 GSH + 0.00376 Sulfate + 0.2874 L-Arginine + 0.1298 CTP + 0.2557 L-Glutamine + 0.2097 L-Serine + 0.000223 TPP + 0.003008 Cu2+ + 0.1493 L-Methionine + 0.1401 UTP + 0.004512 Ca2+ + 0.05523 L-Tryptophan + 0.18 L-Phenylalanine + 0.134 L-Tyrosine + 3.1e-05 Malonyl-CoA + 9.8e-05 Succinyl-CoA + 0.08899 L-Cysteine + 0.000223 Tetrahydrofolate + 0.004512 Cl- + 0.4378 L-Leucine + 0.02481 dATP + 0.03327 Putrescine + 0.0921 L-Histidine + 0.000223 5-10-Methylenetetrahydrofolate + 0.2148 L-Proline + 0.2342 L-Asparagine + 0.003008 Co2+ + 0.4119 L-Valine + 0.2465 L-Threonine + 0.000223 10-Formyltetrahydrofolate + 0.000223 Chorismate + 0.000223 Riboflavin + 0.02561 dGTP + 0.007519 Mg + 0.006744 Spermidine + 0.2823 L-Isoleucine + 0.000223 5-Methyltetrahydrofolate + 0.02561 dCTP + 0.02481 TTP + 0.000223 Siroheme + 5.5e-05 Bactoprenyl diphosphate + 0.006767 Fe2+ + 0.006767 fe3 + 0.001345 two linked disacharide tripeptide murein units (uncrosslinked, middle of chain) + 0.000605 two disacharide linked murein units, tripeptide crosslinked tetrapeptide (A2pm->D-ala) (middle of chain) + 0.005381 two linked disacharide tetrapeptide murein units (uncrosslinked, middle of chain) + 0.005448 two disacharide linked murein units, tetrapeptide corsslinked tetrapeptide (A2pm->D-ala) (middle of chain) + 0.000673 three disacharide linked murein units (tetrapeptide crosslinked tetrapeptide (A2pm->D-ala) & tetrapeptide corsslinked tetrapeptide (A2pm->D-ala)) (middle of chain) -> 59.81 ADP + 58.8062 Phosphate + 0.7498 PPi + 59.81 H+ + Biomass in the cytosol. Biomass_Bacteria, no gene assigned.
- H2O + Acetamide -> NH3 + Acetate in the cytosol. Acetamide amidohydrolase (EC 3.5.1.4), no gene assigned.
- Acetyl-CoA + Glutaconic acid <-> Acetate + Glutaconyl-1-CoA in the cytosol. (E)-Glutaconate CoA-transferase (EC 2.8.3.12), no gene assigned.
- D-glucose-6-phosphate <-> D-fructose-6-phosphate in the cytosol. D-Glucose-6-phosphate ketol-isomerase (EC 5.3.1.9), no gene assigned.
- PPi + D-fructose-6-phosphate -> Phosphate + H+ + D-fructose-1,6-bisphosphate in the cytosol. Pyrophosphate:D-fructose-6-phosphate 1-phosphotransferase (EC 2.7.1.90), no gene assigned.
- CTP + D-fructose-6-phosphate -> CDP + D-fructose-1,6-bisphosphate in the cytosol. CTP:D-fructose-6-phosphate 1-phosphotransferase (EC 2.7.1.11), no gene assigned.
- Phosphoenolpyruvate + CDP -> Pyruvate + CTP in the cytosol. CTP:pyruvate O2-phosphotransferase (EC 2.7.1.40), no gene assigned.
- H2O + Cystathionine <-> NH3 + Pyruvate + Homocysteine in the cytosol. Cystathionine L-homocysteine-lyase (deaminating) (EC 4.4.1.8), no gene assigned.
- TPP + ALCTT <-> Pyruvate + 2-Hydroxyethyl-ThPP in the cytosol. 2-Acetolactate pyruvate-lyase (carboxylating) (EC 2.2.1.6), no gene assigned.
- CoA + Pyruvate + Oxidizedferredoxin -> CO2 + Acetyl-CoA + H+ + Reducedferredoxin in the cytosol. rxn05938 (EC 1.2.7.1), no gene assigned.
- Acetyl-CoA + Maltose -> CoA + Acetyl-maltose in the cytosol. Acetyl-CoA:maltose O-acetyltransferase (EC 2.3.1.79), no gene assigned.
- Acetyl-CoA + Bekanamycin -> CoA + H+ + N6'-Acetylkanamycin-B in the cytosol. Acetyl-CoA:kanamycin-B N6'-acetyltransferase (EC 2.3.1.82), no gene assigned.
- Acetyl-CoA + Chloramphenicol -> CoA + Chloramphenicol 3-acetate in the cytosol. Acetyl-CoA:chloramphenicol O3-acetyltransferase (EC 2.3.1.28), no gene assigned.
- Acetyl-CoA + beta-D-Galactoside -> CoA + 6-Acetyl-beta-D-galactoside in the cytosol. Acyl-CoA:beta-D-galactoside 6-acetyltransferase (EC 2.3.1.18), no gene assigned.
- Acetyl-CoA + D-Glucose -> CoA + 6-Acetyl-D-glucose in the cytosol. D-glucose O-acetyltransferase (EC 2.3.1.79), no gene assigned.
- Acetyl-CoA + Spermidine -> CoA + H+ + N8-Acetylspermidine in the cytosol. Spermidine acetyltransferase (N8) (EC 2.3.1.57), no gene assigned.
- 2 Acetyl-CoA + Spermine -> 2 CoA + 2 H+ + N1,N12-Diacetylspermine in the cytosol. Spermidine acetyltransferase (spermine) (EC 2.3.1.57), no gene assigned.
- Acetyl-CoA + Phosphinothricin <-> CoA + N-Acetylphinothricin in the cytosol. acetyl-CoA:phosphinothricin N-acetyltransferase (EC 2.3.1.183), no gene assigned.
- NADP + H+ + Reducedferredoxin <-> NADPH + Oxidizedferredoxin in the cytosol. Ferredoxin:NADP+ oxidoreductase (EC 1.18.1.2), no gene assigned.
- CO2 + H+ + Succinyl-CoA + Reducedferredoxin <-> CoA + 2-Oxoglutarate + Oxidizedferredoxin in the cytosol. 2-oxoglutarate synthase (rev) (EC 1.2.7.3), no gene assigned.
- 2-Oxoglutarate + 4-Hydroxy-L-glutamate <-> L-Glutamate + 4-Hydroxy-2-oxoglutarate in the cytosol. 4-Hydroxy-L-glutamate:2-oxoglutarate aminotransferase (EC 2.6.1.23, 2.6.1.1), no gene assigned.
- ATP + L-Glutamate + 10-Formyltetrahydrofolate -> ADP + Phosphate + H+ + 10-Formyl-THF-L-glutamate in the cytosol. 10-Formyltetrahydrofolate:L-glutamate ligase (ADP-forming) (EC 6.3.2.12, 6.3.2.17), no gene assigned.
- ATP + L-Glutamate + 10-Formyl-THF-L-glutamate -> ADP + Phosphate + H+ + 10-Formyl-THF-polyglutamate in the cytosol. 10-Formyltetrahydrofolyl L-glutamate:L-glutamate gamma-ligase (EC 6.3.2.17), no gene assigned.
- L-Glutamate + H+ + L-3-Cyanoalanine -> H2O + CO2 + gamma-Glutamyl-3-aminopropiononitrile in the cytosol. (5-Glutamyl)-peptide:amino-acid 5-glutamyltransferase (EC 2.3.2.2), no gene assigned.
- H2O + R-S-Glutathione <-> L-Glutamate + R-S-Alanylglycine in the cytosol. (5-Glutamyl)-peptide:amino-acid 5-glutamyltransferase (EC 2.3.2.2), no gene assigned.
- NADH + 2-Oxoglutarate + H+ -> NAD + 2-Hydroxyglutarate in the cytosol. rxn11732 (EC 1.1.1.95), no gene assigned.
- CoA + 2-Oxobutyrate + Oxidizedferredoxin <-> CO2 + H+ + Propionyl-CoA + Reducedferredoxin in the cytosol. 2-oxobutanoate:ferredoxin 2-oxidoreductase (CoA-propionylating) (EC 1.2.7.1, 1.2.7.2), no gene assigned.
- CoA + Pyruvate + FMN + H+ -> CO2 + Acetyl-CoA + FMNH2 in the cytosol. PDH2 (EC 1.2.7.1), no gene assigned.
- 5-10-Methylenetetrahydrofolate + dUMP + FMNH2 <-> FMN + Tetrahydrofolate + dTMP in the cytosol. TMDSf (EC 2.1.1.45), no gene assigned.
- NAD + Tetrahydrofolate -> NADH + 3 H+ + Folate in the cytosol. 5,6,7,8-Tetrahydrofolate:NAD+ oxidoreductase (EC 1.5.1.3), no gene assigned.
- NADP + Tetrahydrofolate -> NADPH + 3 H+ + Folate in the cytosol. 5,6,7,8-Tetrahydrofolate:NADP+ oxidoreductase (EC 1.5.1.3), no gene assigned.
- Tetrahydrofolate + S-aminomethyldihydrolipoamide <-> NH3 + 5-10-Methylenetetrahydrofolate + Dihydrolipoamide in the cytosol. glycine-cleavage system (lipoamide) irreversible, mitochondrial (EC 2.1.2.10), no gene assigned.
- 5-10-Methylenetetrahydrofolate + FADH2 + tRNA UpsiC -> FAD + Tetrahydrofolate + tRNA TpsiC in the cytosol. 5,10-Methylenetetrahydrofolate:tRNA-UpsiC (EC 2.1.1.74), no gene assigned.
- NAD + Dihydrolipoamide <-> NADH + H+ + Lipoamide in the cytosol. Dihydrolipoamide:NAD+ oxidoreductase (EC 1.8.1.4), no gene assigned.
- Glycine + H+ + Lipoamide <-> CO2 + S-aminomethyldihydrolipoamide in the cytosol. glycine-cleavage complex (lipoamide), mitochondrial (EC 1.4.4.2), no gene assigned.
- Pyruvate + dCTP <-> Phosphoenolpyruvate + dCDP in the cytosol. rxn90004 (EC 2.7.1.40), no gene assigned.
- UDP + Phosphoenolpyruvate -> Pyruvate + UTP in the cytosol. UTP:pyruvate O2-phosphotransferase (EC 2.7.1.40), no gene assigned.
- Pyruvate + TTP <-> Phosphoenolpyruvate + dTDP in the cytosol. rxn90005 (EC 2.7.1.40), no gene assigned.
- Phosphoenolpyruvate + IDP -> Pyruvate + ITP in the cytosol. ITP:pyruvate O2-phosphotransferase (EC 2.7.1.40), no gene assigned.
- ITP + D-fructose-6-phosphate -> IDP + D-fructose-1,6-bisphosphate in the cytosol. ITP:D-fructose-6-phosphate 1-phosphotransferase (EC 2.7.1.11), no gene assigned.
- AMP + ITP <-> ADP + IDP in the cytosol. adentylate kinase (ITP) (EC 2.7.4.3), no gene assigned.
- ITP + Sedoheptulose7-phosphate -> IDP + Sedoheptulose 1,7-bisphosphate in the cytosol. ITP:Sedoheptulose 7-phosphate 1-phosphotransferase (EC 2.7.1.11), no gene assigned.
- UTP + D-fructose-6-phosphate -> UDP + D-fructose-1,6-bisphosphate in the cytosol. UTP:D-fructose-6-phosphate 1-phosphotransferase (EC 2.7.1.11), no gene assigned.
- UTP + Sedoheptulose7-phosphate -> UDP + Sedoheptulose 1,7-bisphosphate in the cytosol. UTP:Sedoheptulose 7-phosphate 1-phosphotransferase (EC 2.7.1.11), no gene assigned.
- UTP + N-Acetyl-D-glucosamine1-phosphate <-> PPi + UDP-N-acetyl-D-galactosamine in the cytosol. UDP-N-acetylglucosamine diphosphorylase (EC 2.7.7.23), no gene assigned.
- H2O + UDP-N-acetyl-D-galactosamine -> UMP + N-Acetyl-D-galactosamine 1-phosphate in the cytosol. UDP-N-acetyl-D-galactosamine pyrophosphohydrolase (periplasm) (EC 3.6.1.45), no gene assigned.
- Undecaprenylphosphate + UDP-N-acetylmuramoyl-L-alanyl-D-glutamyl-L-lysyl-D-alanyl-D-alanine <-> UMP + N-acetylmuramoyl-L-alanyl-D-glutamyl-L-lysyl-D-alanyl-D-alanine-diphosphoundecaprenol in the cytosol. UDPMurAc(oyl-L-Ala-D-gamma-Glu-L-Lys-D-Ala-D-Ala):undecaprenyl- (EC 2.7.8.13), no gene assigned.
- UDP-N-acetylglucosamine + N-acetylmuramoyl-L-alanyl-D-glutamyl-L-lysyl-D-alanyl-D-alanine-diphosphoundecaprenol <-> UDP + Undecaprenyl-diphospho-N-acetylmuramoyl-(N-acetylglucosamine)-L-alanyl-D-glutamyl-L-lysyl-D-alanyl-D-alanine in the cytosol. UDP-N-acetylglucosamine-N-acetylmuramyl-(pentapeptide)pyrophosphoryl-undecaprenol N-acetylglucosamine transferase (EC 2.4.1.227), no gene assigned.
- ATP + NH3 + Undecaprenyl-diphospho-N-acetylmuramoyl-(N-acetylglucosamine)-L-alanyl-D-glutamyl-L-lysyl-D-alanyl-D-alanine -> ADP + Phosphate + H+ + Undecaprenyl-diphospho-N-acetylmuramoyl-(N-acetylglucosamine)-L-alanyl-D-glutaminyl-L-lysyl-D-alanyl-D-alanine in the cytosol. Undecaprenyl-diphospho-N-acetylmuramoyl-(N-acetylglucosamine)- (EC 6.3.1.2), no gene assigned.
- 2-Oxobutyrate + 2-Hydroxyethyl-ThPP -> TPP + 2-Aceto-2-hydroxybutanoate in the cytosol. (S)-2-Aceto-2-hydroxybutanoate pyruvate-lyase (carboxylating) (EC 2.2.1.6), no gene assigned.
- TPP + D-Xylulose5-phosphate <-> Glyceraldehyde3-phosphate + 2-(1,2-Dihydroxyethyl)-TPP in the cytosol. D-xylulose-5-phosphate:thiamin diphosphate (EC 2.2.1.1, 2.2.1.3), no gene assigned.
- TPP + Sedoheptulose7-phosphate <-> ribose-5-phosphate + 2-(1,2-Dihydroxyethyl)-TPP in the cytosol. D-Sedoheptulose-7-phosphate:thiamin diphosphate (EC 2.2.1.1), no gene assigned.
- 2 H2O + TPP -> 2 Phosphate + 2 H+ + Thiamin in the cytosol. thiamin diphosphatase, extracellular (EC 3.1.3.2), no gene assigned.
- CTP + Sedoheptulose7-phosphate -> CDP + Sedoheptulose 1,7-bisphosphate in the cytosol. CTP:Sedoheptulose 7-phosphate 1-phosphotransferase (EC 2.7.1.11), no gene assigned.
- CTP + flavodoxin (reduced) <-> H2O + dCTP + flavodoxin (oxidized) in the cytosol. ribonucleoside-triphosphate reductase (CTP) (flavodoxin), no gene assigned.
- NADPH + H+ + flavodoxin (oxidized) <-> NADP + flavodoxin (reduced) in the cytosol. flavodoxin reductase (NADPH) (EC 1.18.1.2), no gene assigned.
- ATP + flavodoxin (reduced) <-> H2O + dATP + flavodoxin (oxidized) in the cytosol. ribonucleoside-triphosphate reductase (ATP) (flavodoxin), no gene assigned.
- H+ + dATP + 3-Phosphoglycerate <-> dADP + 1,3-Bisphospho-D-glycerate in the cytosol. rxn90003 (EC 2.7.2.3), no gene assigned.
- H+ + 3-Phosphoglycerate + dGTP <-> 1,3-Bisphospho-D-glycerate + dGDP in the cytosol. rxn90002 (EC 2.7.2.3), no gene assigned.
- CTP + L-Cysteine + 4-phosphopantothenate -> Phosphate + H+ + CDP + (R)-4'-Phosphopantothenoyl-L-cysteine in the cytosol. phosphopantothenate-cysteine ligase (EC 6.3.2.5), no gene assigned.
- H2O + Glycerophosphodiester -> Alcohol + Glycerol-3-phosphate in the cytosol. Glycerophosphodiester glycerophosphohydrolase (EC 3.1.4.46), no gene assigned.
- Glycerol-3-phosphate + 0.1 Palmitoyl-CoA + 0.03 strcoa + 0.03 Myristoyl-CoA + 0.07 fa11coa + 0.17 fa12coa + 0.01 fa1coa + 0.2 fa3coa + 0.34 fa4coa + 0.05 fa6coa <-> CoA + 0.01 1ag3p_BS in the cytosol. G3POA_BS (EC 2.3.1.15), no gene assigned.
- Glycerol-3-phosphate + 0.1 Palmitoyl-CoA + 0.03 strcoa + 0.03 Myristoyl-CoA + 0.07 Iso-C17:0 CoA + 0.17 Anteiso-C17:0 CoA + 0.01 Iso-C14:0 CoA + 0.2 Iso-C15:0 CoA + 0.34 Anteiso-C15:0 CoA + 0.05 Iso-C16:0 CoA <-> CoA + 0.01 1ag3p_BS in the cytosol. glycerol-3-phosphate O-acyltransferase (EC 2.3.1.15), no gene assigned.
- Glycerol-3-phosphate + Dodecanoyl-ACP -> ACP + 1-dodecanoyl-sn-glycerol 3-phosphate in the cytosol. glycerol-3-phosphate acyltransferase (C12:0) (EC 2.3.1.15), no gene assigned.
- CoA + Myristoyl-ACP <-> Myristoyl-CoA + ACP in the cytosol. tetradecanoyl-ACP:[acyl-carrier-protein] transferase (EC 2.3.1.1), no gene assigned.
- Glycerol-3-phosphate + Myristoyl-CoA -> CoA + 1-tetradecanoyl-sn-glycerol 3-phosphate in the cytosol. myristoyl-glycerol-3-phosphate O-acyltransferase (EC 2.3.1.15), no gene assigned.
- Myristoyl-ACP + 1-tetradecanoyl-sn-glycerol 3-phosphate -> ACP + 1,2-ditetradecanoyl-sn-glycerol 3-phosphate in the cytosol. 1-tetradecanoyl-sn-glycerol 3-phosphate O-acyltransferase (n-C14:0) (EC 2.3.1.51), no gene assigned.
- Tetradecenoyl-ACP + 1-tetradec-7-enoyl-sn-glycerol 3-phosphate <-> ACP + 1,2-ditetradec-7-enoyl-sn-glycerol 3-phosphate in the cytosol. 1-tetradec-7-enoyl-sn-glycerol 3-phosphate O-acyltransferase (n-C14:1) (EC 2.3.1.51), no gene assigned.
- Octadecenoyl-ACP + 1-octadec-11-enoyl-sn-glycerol 3-phosphate <-> ACP + 1,2-dioctadec-11-enoyl-sn-glycerol 3-phosphate in the cytosol. 1-octadec-7-enoyl-sn-glycerol 3-phosphate O-acyltransferase (n-C18:1) (EC 2.3.1.51), no gene assigned.
- Glycerol-3-phosphate + Tetradecenoyl-ACP <-> ACP + 1-tetradec-7-enoyl-sn-glycerol 3-phosphate in the cytosol. glycerol-3-phosphate acyltransferase (C14:1) (EC 2.3.1.15), no gene assigned.
- Glycerol-3-phosphate + Octadecenoyl-ACP <-> ACP + 1-octadec-11-enoyl-sn-glycerol 3-phosphate in the cytosol. glycerol-3-phosphate acyltransferase (C18:1) (EC 2.3.1.15), no gene assigned.
- H2O + 1-octadec-11-enoyl-sn-glycerol 3-phosphate -> H+ + Glycerol-3-phosphate + octadecenoate in the cytosol. Lysophospholipase L1 (2-acylglycerophosphotidate, n-C18:1) (periplasm) (EC 3.1.1.5), no gene assigned.
- Glycerol-3-phosphate + Myristoyl-ACP -> ACP + 1-tetradecanoyl-sn-glycerol 3-phosphate in the cytosol. glycerol-3-phosphate acyltransferase (C14:0) (EC 2.3.1.15), no gene assigned.
- H2O + 1-tetradecanoyl-sn-glycerol 3-phosphate -> H+ + Glycerol-3-phosphate + Myristic acid in the cytosol. Lysophospholipase L1 (2-acylglycerophosphotidate, n-C14:0) (periplasm) (EC 3.1.1.5), no gene assigned.
- Glycerol-3-phosphate + Palmitoyl-ACP -> ACP + 1-hexadecanoyl-sn-glycerol 3-phosphate in the cytosol. glycerol-3-phosphate acyltransferase (C16:0) (EC 2.3.1.15), no gene assigned.
- Palmitoyl-ACP + 1-hexadecanoyl-sn-glycerol 3-phosphate -> ACP + 1,2-dihexadecanoyl-sn-glycerol 3-phosphate in the cytosol. 1-hexadecanoyl-sn-glycerol 3-phosphate O-acyltransferase (n-C16:0) (EC 2.3.1.51), no gene assigned.
- H2O + 1-hexadecanoyl-sn-glycerol 3-phosphate -> H+ + Glycerol-3-phosphate + Palmitate in the cytosol. Lysophospholipase L1 (2-acylglycerophosphotidate, n-C16:0) (periplasm) (EC 3.1.1.5), no gene assigned.
- Glycerol-3-phosphate + Hexadecenoyl-ACP -> ACP + 1-hexadec-9-enoyl-sn-glycerol 3-phosphate in the cytosol. glycerol-3-phosphate acyltransferase (C16:1) (EC 2.3.1.15), no gene assigned.
- Hexadecenoyl-ACP + 1-hexadec-9-enoyl-sn-glycerol 3-phosphate -> ACP + 1,2-dihexadec-9-enoyl-sn-glycerol 3-phosphate in the cytosol. 1-hexadec-7-enoyl-sn-glycerol 3-phosphate O-acyltransferase (n-C16:1) (EC 2.3.1.51), no gene assigned.
- H2O + 1-hexadec-9-enoyl-sn-glycerol 3-phosphate -> H+ + Glycerol-3-phosphate + hexadecenoate in the cytosol. Lysophospholipase L1 (2-acylglycerophosphotidate, n-C16:1) (periplasm) (EC 3.1.1.5), no gene assigned.
- Glycerol-3-phosphate + Octadecanoyl-ACP -> ACP + 1-octadecanoyl-sn-glycerol 3-phosphate in the cytosol. glycerol-3-phosphate acyltransferase (C18:0) (EC 2.3.1.15), no gene assigned.
- Octadecanoyl-ACP + 1-octadecanoyl-sn-glycerol 3-phosphate -> ACP + 1,2-dioctadecanoyl-sn-glycerol 3-phosphate in the cytosol. 1-octadecanoyl-sn-glycerol 3-phosphate O-acyltransferase (n-C18:0) (EC 2.3.1.51), no gene assigned.
- H2O + 1-octadecanoyl-sn-glycerol 3-phosphate -> H+ + Glycerol-3-phosphate + ocdca in the cytosol. Lysophospholipase L1 (2-acylglycerophosphotidate, n-C18:0) (periplasm) (EC 3.1.1.5), no gene assigned.
- Glycerol-3-phosphate + CDP-1,2-didodecanoylglycerol <-> CMP + Phosphatidylglycerophosphate didodecanoyl in the cytosol. Phosphatidylglycerol synthase (n-C12:0) (EC 2.7.8.5), no gene assigned.
- Glycerol-3-phosphate + CDP-1,2-ditetradecanoylglycerol <-> CMP + Phosphatidylglycerophosphate ditetradecanoyl in the cytosol. Phosphatidylglycerol synthase (n-C14:0) (EC 2.7.8.5), no gene assigned.
- Glycerol-3-phosphate + CDP-1,2-ditetradec-7-enoylglycerol <-> CMP + Phosphatidylglycerophosphate ditetradec-7-enoyl in the cytosol. Phosphatidylglycerol synthase (n-C14:1) (EC 2.7.8.5), no gene assigned.
- Glycerol-3-phosphate + CDP-1,2-dihexadecanoylglycerol -> CMP + Phosphatidylglycerophosphate dihexadecanoyl in the cytosol. Phosphatidylglycerol synthase (n-C16:0) (EC 2.7.8.5), no gene assigned.
- Glycerol-3-phosphate + CDP-1,2-dihexadec-9-enoylglycerol <-> CMP + Phosphatidylglycerophosphate dihexadec-9-enoyl in the cytosol. Phosphatidylglycerol synthase (n-C16:1) (EC 2.7.8.5), no gene assigned.
- Glycerol-3-phosphate + CDP-1,2-dioctadecanoylglycerol <-> CMP + Phosphatidylglycerophosphate dioctadecanoyl in the cytosol. Phosphatidylglycerol synthase (n-C18:0) (EC 2.7.8.5), no gene assigned.
- Glycerol-3-phosphate + CDP-1,2-dioctadec-11-enoylglycerol <-> CMP + Phosphatidylglycerophosphate dioctadec-11-enoyl in the cytosol. Phosphatidylglycerol synthase (n-C18:1) (EC 2.7.8.5), no gene assigned.
- Glycerol-3-phosphate + Palmitoyl-CoA -> CoA + 1-hexadecanoyl-sn-glycerol 3-phosphate in the cytosol. palmitoyl-glycerol-3-phosphate O-acyltransferase (EC 2.3.1.15), no gene assigned.
- Palmitoyl-CoA + 1-hexadecanoyl-sn-glycerol 3-phosphate -> CoA + 1,2-dihexadecanoyl-sn-glycerol 3-phosphate in the cytosol. palmitoyl-1-acylglycerol-3-phosphate O-acyltransferase (EC 2.3.1.51), no gene assigned.
- Glycerol-3-phosphate + fa11coa -> CoA + 1-isoheptadecanoyl-sn-glycerol 3-phosphate in the cytosol. isoheptadecanoyl-glycerol-3-phosphate O-acyltransferase (EC 2.3.1.15), no gene assigned.
- fa11coa + 1-isoheptadecanoyl-sn-glycerol 3-phosphate -> CoA + 1,2-diisoheptadecanoyl-sn-glycerol 3-phosphate in the cytosol. isoheptadecanoyl-1-acylglycerol-3-phosphate O-acyltransferase (EC 2.3.1.51), no gene assigned.
- Glycerol-3-phosphate + fa12coa -> CoA + 1-anteisoheptadecanoyl-sn-glycerol 3-phosphate in the cytosol. anteisoheptadecanoyl-glycerol-3-phosphate O-acyltransferase (EC 2.3.1.15), no gene assigned.
- fa12coa + 1-anteisoheptadecanoyl-sn-glycerol 3-phosphate -> CoA + 1,2-dianteisoheptadecanoyl-sn-glycerol 3-phosphate in the cytosol. anteisoheptadecanoyl-1-acylglycerol-3-phosphate O-acyltransferase (EC 2.3.1.51), no gene assigned.
- Glycerol-3-phosphate + fa1coa -> CoA + 1-isotetradecanoyl-sn-glycerol 3-phosphate in the cytosol. isotetradecanoyl-glycerol-3-phosphate O-acyltransferase (EC 2.3.1.15), no gene assigned.
- fa1coa + 1-isotetradecanoyl-sn-glycerol 3-phosphate -> CoA + 1,2-diisotetradecanoyl-sn-glycerol 3-phosphate in the cytosol. isotetradecanoyl-1-acylglycerol-3-phosphate O-acyltransferase (EC 2.3.1.51), no gene assigned.
- Glycerol-3-phosphate + fa3coa -> CoA + 1-isopentadecanoyl-sn-glycerol 3-phosphate in the cytosol. isopentadecanoyl-glycerol-3-phosphate O-acyltransferase (EC 2.3.1.15), no gene assigned.
- fa3coa + 1-isopentadecanoyl-sn-glycerol 3-phosphate -> CoA + 1,2-diisopentadecanoyl-sn-glycerol 3-phosphate in the cytosol. isopentadecanoyl-1-acylglycerol-3-phosphate O-acyltransferase (EC 2.3.1.51), no gene assigned.
- Glycerol-3-phosphate + fa4coa -> CoA + 1-anteisopentadecanoyl-sn-glycerol 3-phosphate in the cytosol. anteisopentadecanoyl-glycerol-3-phosphate O-acyltransferase (EC 2.3.1.15), no gene assigned.
- fa4coa + 1-anteisopentadecanoyl-sn-glycerol 3-phosphate -> CoA + 1,2-dianteisopentadecanoyl-sn-glycerol 3-phosphate in the cytosol. anteisopentadecanoyl-1-acylglycerol-3-phosphate O-acyltransferase (EC 2.3.1.51), no gene assigned.
- Glycerol-3-phosphate + fa6coa -> CoA + 1-isohexadecanoyl-sn-glycerol 3-phosphate in the cytosol. isohexadecanoyl-glycerol-3-phosphate O-acyltransferase (EC 2.3.1.15), no gene assigned.
- fa6coa + 1-isohexadecanoyl-sn-glycerol 3-phosphate -> CoA + 1,2-diisohexadecanoyl-sn-glycerol 3-phosphate in the cytosol. isohexadecanoyl-1-acylglycerol-3-phosphate O-acyltransferase (EC 2.3.1.51), no gene assigned.
- Glycerol-3-phosphate + CDP-1,2-diisoheptadecanoylglycerol -> CMP + Diisoheptadecanoylphosphatidylglycerophosphate in the cytosol. isoheptadecanoyl-CDPdiacylglycerol:sn-glycerol-3-phosphate 3-phosphatidyltransferase (EC 2.7.8.5), no gene assigned.
- Glycerol-3-phosphate + CDP-1,2-dianteisoheptadecanoylglycerol -> CMP + Dianteisoheptadecanoylphosphatidylglycerophosphate in the cytosol. anteisoheptadecanoyl-CDPdiacylglycerol:sn-glycerol-3-phosphate 3-phosphatidyltransferase (EC 2.7.8.5), no gene assigned.
- Glycerol-3-phosphate + CDP-1,2-diisotetradecanoylglycerol -> CMP + Diisotetradecanoylphosphatidylglycerophosphate in the cytosol. isotetradecanoyl-CDPdiacylglycerol:sn-glycerol-3-phosphate 3-phosphatidyltransferase (EC 2.7.8.5), no gene assigned.
- Glycerol-3-phosphate + CDP-1,2-diisopentadecanoylglycerol -> CMP + Diisopentadecanoylphosphatidylglycerophosphate in the cytosol. isopentadecanoyl-CDPdiacylglycerol:sn-glycerol-3-phosphate 3-phosphatidyltransferase (EC 2.7.8.5), no gene assigned.
- Glycerol-3-phosphate + CDP-1,2-dianteisopentadecanoylglycerol -> CMP + Dianteisopentadecanoylphosphatidylglycerophosphate in the cytosol. anteisopentadecanoyl-CDPdiacylglycerol:sn-glycerol-3-phosphate 3-phosphatidyltransferase (EC 2.7.8.5), no gene assigned.
- Glycerol-3-phosphate + CDP-1,2-diisohexadecanoylglycerol -> CMP + Diisohexadecanoylphosphatidylglycerophosphate in the cytosol. isohexadecanoyl-CDPdiacylglycerol:sn-glycerol-3-phosphate 3-phosphatidyltransferase (EC 2.7.8.5), no gene assigned.
- ATP + CoA + H+ + ocdca -> PPi + AMP + strcoa in the cytosol. fatty-acid-CoA ligase (octadecanoate transport via vectoral Co-A coupling) (EC 6.2.1.3), no gene assigned.
- strcoa + 1-octadecanoyl-sn-glycerol 3-phosphate -> CoA + 1,2-dioctadecanoyl-sn-glycerol 3-phosphate in the cytosol. stearoyl-1-acylglycerol-3-phosphate O-acyltransferase (EC 2.3.1.51), no gene assigned.
- ATP + CoA + H+ + hexadecenoate -> PPi + AMP + Hexadecenoyl-CoA in the cytosol. fatty-acid-CoA ligase (hexadecenoate transport via vectoral Co-A coupling) (EC 6.2.1.3), no gene assigned.
- Myristoyl-CoA + 1-tetradecanoyl-sn-glycerol 3-phosphate -> CoA + 1,2-ditetradecanoyl-sn-glycerol 3-phosphate in the cytosol. myristoyl-1-acylglycerol-3-phosphate O-acyltransferase (EC 2.3.1.51), no gene assigned.
- ATP + CoA + H+ + octadecenoate -> PPi + AMP + Octadecenoyl-CoA in the cytosol. fatty-acid-CoA ligase (octadecenoate transport via vectoral Co-A coupling) (EC 6.2.1.3), no gene assigned.
- H2O + 1-tetradec-7-enoyl-sn-glycerol 3-phosphate -> H+ + Glycerol-3-phosphate + tetradecenoate in the cytosol. Lysophospholipase L1 (2-acylglycerophosphotidate, n-C14:1) (periplasm) (EC 3.1.1.5), no gene assigned.
- ATP + CoA + H+ + tetradecenoate -> PPi + AMP + Tetradecenoyl-CoA in the cytosol. fatty-acid-CoA ligase (tetradecenoate transport via vectoral Co-A coupling) (EC 6.2.1.3), no gene assigned.
- Dodecanoyl-ACP + 1-dodecanoyl-sn-glycerol 3-phosphate -> ACP + 1,2-didodecanoyl-sn-glycerol 3-phosphate in the cytosol. 1-tetradecanoyl-sn-glycerol 3-phosphate O-acyltransferase (n-C12:0) (EC 2.3.1.51), no gene assigned.
- H2O + 1-dodecanoyl-sn-glycerol 3-phosphate -> H+ + Glycerol-3-phosphate + ddca in the cytosol. Lysophospholipase L1 (2-acylglycerophosphotidate, n-C12:0) (periplasm) (EC 3.1.1.5), no gene assigned.
- ATP + CoA + H+ + ddca -> PPi + AMP + Lauroyl-CoA in the cytosol. fatty-acid-CoA ligase (dodecanoate transport via vectoral Co-A coupling) (EC 6.2.1.3), no gene assigned.
- NADH + Dulcose -> NAD + 3 H+ + Galactose in the cytosol. D-Galactose:NAD+ 1-oxidoreductase (EC 1.1.1.21), no gene assigned.
- O2 + Galactose -> H2O2 + D-galacto-Hexodialdose in the cytosol. D-Galactose:oxygen 6-oxidoreductase (EC 1.1.3.9), no gene assigned.
- beta D-Galactose <-> Galactose in the cytosol. aldose-1-epimerase (EC 5.1.3.3), no gene assigned.
- NADPH + Dulcose -> NADP + 3 H+ + Galactose in the cytosol. D-Galactose:NADP+ 1-oxidoreductase (EC 1.1.1.21), no gene assigned.
- H2O + sn-glycero-3-Phospho-1-inositol -> Glycerol-3-phosphate + L-Inositol in the cytosol. sn-Glycero-3-phospho-1-inositol glycerophosphohydrolase (EC 3.1.4.44, 3.1.4.46), no gene assigned.
- H2O + S-Ribosylhomocysteine -> D-Ribose + Homocysteine in the cytosol. S-(5-deoxy-D-ribos-5-yl)-L-homocysteine homocysteine-lyase (EC 4.4.1.21), no gene assigned.
- Citrate <-> Isocitrate in the cytosol. citrate hydro-lyase (EC 4.2.1.3), no gene assigned.
- Putrescine + Carbamoylphosphate -> Phosphate + 2 H+ + N-Carbamoylputrescine in the cytosol. Carbamoyl-phosphate:putrescine carbamoyltransferase (EC 2.1.3.6), no gene assigned.
- H2O + alpha-D-Glucuronoside -> Alcohol + Glucuronate in the cytosol. alpha-D-Glucosiduronate glucuronohydrolase (EC 3.2.1.139), no gene assigned.
- H2O + Lactose-6-phosphate -> Phosphate + H+ + LACT in the cytosol. Lactose 6-phosphate galactohydrolase (EC 3.2.1.23), no gene assigned.
- H2O + LACT -> D-Glucose + Galactose in the cytosol. Lactose galactohydrolase (EC 3.2.1.108, 3.2.1.23), no gene assigned.
- Maltose + Maltohexaose <-> D-Glucose + Maltoheptaose in the cytosol. Amylomaltase (maltohexaose) (EC 2.4.1.25), no gene assigned.
- ATP + D-Glucose -> ADP + beta-D-Glucose 6-phosphate in the cytosol. Glucokinase (EC 2.7.1.2), no gene assigned.
- H2O + alpha-Methyl-D-glucoside <-> D-Glucose + Methanol in the cytosol. beta-glucosidase (methyl-alpha-D-glucoside) (EC 3.2.1.21), no gene assigned.
- H2O + beta-Methylglucoside <-> D-Glucose + Methanol in the cytosol. beta-glucosidase (EC 3.2.1.21), no gene assigned.
- H2O + Protein glutamate methyl ester <-> H+ + Methanol + Protein glutamate in the cytosol. Protein-L-glutamate-O4-methyl-ester acylhydrolase (EC 3.1.1.61), no gene assigned.
- S-Adenosyl-L-methionine + Protein glutamate -> S-Adenosyl-homocysteine + Protein glutamate methyl ester in the cytosol. S-Adenosyl-L-methionine:protein-L-glutamate O-methyltransferase (EC 2.1.1.80), no gene assigned.
- NADH + H+ + 2-Butenoate -> NAD + Butyrate in the cytosol. butanoate:NAD+ delta2-oxidoreductase (EC 1.3.1.31), no gene assigned.
- H2O + Pyrimidine 5'-nucleotide -> 3 H+ + ribose-5-phosphate + Pyrimidine in the cytosol. Pyrimidine-5'-nucleotide phosphoribo(deoxyribo)hydrolase (EC 3.2.2.10), no gene assigned.
- ATP + Streptomycin -> PPi + 3''-Adenylylstreptomycin in the cytosol. ATP:streptomycin 3''-adenylyltransferase (EC 2.7.7.47), no gene assigned.
- Phosphate + H+ + Nebularine <-> Purine + Ribose 1-phosphate in the cytosol. Purine nucleoside:orthophosphate ribosyltransferase (EC 2.4.2.1), no gene assigned.
- NADPH + H+ + 5-Dehydroshikimate -> NADP + Shikimate in the cytosol. Shikimate:NADP+ 5-oxidoreductase (EC 1.1.1.25), no gene assigned.
- NADH + H+ + 2-Oxopropanal -> NAD + Lactaldehyde in the cytosol. Lactaldehyde:NAD+ 1-oxidoreductase (EC 1.1.1.21), no gene assigned.
- NADPH + H+ + Lactaldehyde -> NADP + 1,2-Propanediol in the cytosol. Propane-1,2-diol:NAD+ 1-oxidoreductase (EC 1.1.1.21), no gene assigned.
- H2O + 3-Lysolecithin -> Carboxylic acid + H+ + Glycerophosphocholine in the cytosol. 2-Acyl-sn-glycero-3-phosphocholine acylhydrolase (EC 3.1.1.5), no gene assigned.
- H2O + Oleate -> (R)-10-Hydroxystearate in the cytosol. (R)-10-Hydroxystearate 10-hydro-lyase (EC 4.2.1.53), no gene assigned.
- H2O + D-O-Phosphoserine -> Phosphate + H+ + D-Serine in the cytosol. D-O-Phosphoserine phosphohydrolase (EC 3.1.3.3), no gene assigned.
- H2O + 3'-Ribonucleotide -> Phosphate + H+ + Ribonucleoside in the cytosol. 3'-Ribonucleotide phosphohydrolase (EC 3.1.3.6), no gene assigned.
- (2R,3S)-2,3-Dimethylmalate <-> H2O + Dimethylmaleic acid in the cytosol. (2R,3S)-2,3-dimethylmalate hydro-lyase (dimethylmaleate-forming) (EC 4.2.1.85), no gene assigned.
- H2O + 2',3'-Cyclic nucleotide -> Nucleoside 3'-phosphate in the cytosol. Nucleoside-2',3'-cyclic-phosphate 3'-nucleotidohydrolase (EC 3.1.4.16), no gene assigned.
- H2O + Galactosylglycerol -> Glycerol + Galactose in the cytosol. Galactosylglycerol galactohydrolase (EC 3.2.1.23), no gene assigned.
- H2O + N-Acetylmuramoyl-Ala <-> L-Alanine + N-Acetyl-D-muramoate in the cytosol. N-Acetylmuramoyl-Ala amidohydrolase (EC 3.5.1.28), no gene assigned.
- L-Alanine + GSH <-> Cys-Gly + 5-L-Glutamyl-L-alanine in the cytosol. g-glutamyltransferase (EC 2.3.2.2), no gene assigned.
- H2O + N-Acetylmuramoyl-Ala <-> L-Alanine + N-Acetylmuramate in the cytosol. N-Acetylmuramoyl-Ala amidohydrolase (EC 3.5.1.28), no gene assigned.
- H2O + Globoside -> N-Acetyl-D-chondrosamine + Trihexosylceramide in the cytosol. Trihexosylceramide N-acetylhexosaminohydrolase (EC 3.2.1.52), no gene assigned.
- NADP + Phosphate + L-Glutamate1-semialdehyde <-> NADPH + L-Glutamyl 1-phosphate in the cytosol. (S)-4-Amino-5-oxopentanoate:NADP+ 5-oxidoreductase (EC 1.2.1.41), no gene assigned.
- H2O + 1-Alkenylglycerophosphocholine -> H+ + Glycerophosphocholine + Alkenate in the cytosol. 1-(1-Alkenyl)-sn-glycero-3-phosphocholine acylhydrolase (EC 3.1.1.5), no gene assigned.
- UDP-galactose + N-Acetyllactosamine <-> UDP + alpha-D-Galactosyl-1,3-beta-D-galactosyl-1,4-N-acetyl-D-glucosamine in the cytosol. UDPgalactose:beta-D-galactosyl-1,4-N-acetyl-D-glucosamine (EC 2.4.1.87), no gene assigned.
- UDP-galactose + beta-D-Galactosyl-beta-1,4-N-acetyl-D-glucosaminylglycopeptide <-> UDP + alpha-D-Galactosyl-1,3-D-galactosylbeta-1,4-N-acetyglucosaminyl- glycopeptide in the cytosol. UDPgalactose:beta-D-galactosyl-beta-1,4-N-acetyl-D-glucosaminyl- (EC 2.4.1.87), no gene assigned.
- H2O + ATP + Selenomethionine <-> Phosphate + PPi + Se-Adenosylselenomethionine in the cytosol. ATP:L-methione S-adenosyltransferase (EC 2.5.1.6), no gene assigned.
- NAD + 5beta-Cholestane-3alpha,7alpha,26-triol <-> NADH + H+ + 3alpha,7alpha-Dihydroxy-5beta-cholestan-26-al in the cytosol. rxn03282 (EC 1.1.1.1), no gene assigned.
- ATP + Adenylylselenate <-> ADP + H+ + 3'-Phosphoadenylylselenate in the cytosol. ATP:adenylylsulfate 3'-phosphotransferase (EC 2.7.1.25), no gene assigned.
- H2O + Selenocystathionine <-> NH3 + 2-Oxobutyrate + Selenocysteine in the cytosol. Selenocystathionine Lysteine-lyase (deaminating) (EC 4.4.1.1), no gene assigned.
- H2O + Se-Adenosylselenohomocysteine <-> Adenosine + Selenohomocysteine in the cytosol. Se-Adenosylselenohomocysteine hydrolase (EC 3.3.1.1), no gene assigned.
- ATP + NH3 + Undecaprenyl-diphospho-N-acetylmuramoyl--N-acetylglucosamine-L-ala-D-glu-meso-2-6-diaminopimeloyl-D-ala-D-ala -> ADP + Phosphate + H+ + Undecaprenyl-diphospho-N-acetylmuramoyl-(N-acetylglucosamine)-L-alanyl-D-glutaminyl-meso-2,6-diaminopimeloyl-D-alanyl-D-alanine in the cytosol. Undecaprenyl-diphospho-N-acetylmuramoyl-(N-acetylglucosamine)- (EC 6.3.1.2), no gene assigned.
- H2O + GA1 -> Galactose + GA2 in the cytosol. Gal-beta1->3GalNAc-beta1->4Gal-beta1->4Glc-beta1->1'Cer (EC 3.2.1.23), no gene assigned.
- H2O + GA2 -> N-Acetyl-D-chondrosamine + LacCer in the cytosol. beta-D-Galactosyl-1,4-beta-D-glucosylceramide (EC 3.2.1.52), no gene assigned.
- H2O + GQ1 -> Neu5Ac + GT1b in the cytosol. Acylneuraminyl hydrolase (EC 3.2.1.18), no gene assigned.
- H2O + GT1b -> Neu5Ac + GD1b in the cytosol. rxn03467 (EC 3.2.1.18), no gene assigned.
- trans-3-Chloro-2-propene-1-ol -> 2 H+ + 3-Chloroallyl aldehyde in the cytosol. rxn03548 (EC 1.1.1.1), no gene assigned.
- cis-3-Chloro-2-propene-1-ol -> 2 H+ + 3-Chloroallyl aldehyde in the cytosol. rxn03549 (EC 1.1.1.1), no gene assigned.
- Isopentenyldiphosphate + all-trans-Hexaprenyl diphosphate -> PPi + all-trans-Heptaprenyl diphosphate in the cytosol. trans-hexaprenyltranstransferase (EC 2.5.1.30), no gene assigned.
- NADP + (S)-3-Sulfolactate <-> NADPH + H+ + 3-Sulfopyruvate in the cytosol. (R)-2-Hydroxyacid:NADP+ oxidoreductase (EC 1.1.1.272), no gene assigned.
- NADH + 2 O2 + 2 NO -> NAD + H+ + 2 Nitrate in the cytosol. nitric oxide, NAD(P)H2:oxygen oxidoreductase (EC 1.14.12.17), no gene assigned.
- NADPH + 2 O2 + 2 NO -> NADP + H+ + 2 Nitrate in the cytosol. nitric oxide, NADPH2:oxygen oxidoreductase (EC 1.14.12.17), no gene assigned.
- dTDP-4-oxo-6-deoxy-D-glucose <-> dTDP-3-oxo-6-deoxy-D-glucose in the cytosol. rxn04286, no gene assigned.
- NADH + NH3 + Oxaloacetate + H+ -> H2O + NAD + L-Aspartate in the cytosol. L-aspartate:NAD+ oxidoreductase (deaminating) (EC 1.4.1.21), no gene assigned.
- NADPH + NH3 + Oxaloacetate + H+ -> H2O + NADP + L-Aspartate in the cytosol. L-aspartate:NADP+ oxidoreductase (deaminating) (EC 1.4.1.21), no gene assigned.
- Isopentenyldiphosphate + all trans Decaprenyl diphosphate -> PPi + Bactoprenyl diphosphate in the cytosol. di-trans,poly-cis-decaprenyl-diphosphate:isopentenyl-diphosphate (EC 2.5.1.31), no gene assigned.
- Undecaprenyl-diphospho-N-acetylmuramoyl--N-acetylglucosamine-L-ala-D-glu-meso-2-6-diaminopimeloyl-D-ala-D-ala + two linked disacharide pentapeptide murein units (uncrosslinked, middle of chain) <-> Bactoprenyl diphosphate + three linked disacharide pentapeptide murein units (uncrosslinked, middle of chain) in the cytosol. murein polymerizing transglycosylase 2 (three linked units), no gene assigned.
- three linked disacharide pentapeptide murein units (uncrosslinked, middle of chain) <-> 2 D-Alanine + three disacharide linked murein units (pentapeptide crosslinked tetrapeptide (A2pm->D-ala) tetrapeptide corsslinked tetrapeptide (A2pm->D-ala)) (middle of chain) in the cytosol. murein crosslinking transpeptidase 1A:(A2pm->D-ala) (periplasm), no gene assigned.
- H2O + two disacharide linked murein units, pentapeptide crosslinked tetrapeptide (A2pm->D-ala) (middle of chain) <-> D-Alanine + two disacharide linked murein units, tetrapeptide corsslinked tetrapeptide (A2pm->D-ala) (middle of chain) in the cytosol. murein D,D-carboxypeptidase (murein5px4p) (periplasm) (EC 3.4.16.4), no gene assigned.
- H2O + three disacharide linked murein units (pentapeptide crosslinked tetrapeptide (A2pm->D-ala) tetrapeptide corsslinked tetrapeptide (A2pm->D-ala)) (middle of chain) <-> D-Alanine + three disacharide linked murein units (tetrapeptide crosslinked tetrapeptide (A2pm->D-ala) & tetrapeptide corsslinked tetrapeptide (A2pm->D-ala)) (middle of chain) in the cytosol. murein D,D-carboxypeptidase (murein5px4px4p) (periplasm) (EC 3.4.16.4), no gene assigned.
- H2O + two linked disacharide pentapeptide murein units (uncrosslinked, middle of chain) <-> D-Alanine + two linked disacharide pentapeptide and tetrapeptide murein units (uncrosslinked, middle of chain) in the cytosol. murein D,D-carboxypeptidase (murein5p5p) (periplasm) (EC 3.4.16.4), no gene assigned.
- H2O + two linked disacharide pentapeptide and tetrapeptide murein units (uncrosslinked, middle of chain) <-> D-Alanine + two linked disacharide tetrapeptide murein units (uncrosslinked, middle of chain) in the cytosol. murein D,D-carboxypeptidase (murein5p4p) (periplasm) (EC 3.4.16.4), no gene assigned.
- H2O + two linked disacharide pentapeptide and tripeptide murein units (uncrosslinked, middle of chain) <-> D-Alanine + two linked disacharide tetrapeptide and tripeptide murein units (uncrosslinked, middle of chain) in the cytosol. murein D,D-carboxypeptidase (murein5p3p) (periplasm) (EC 3.4.16.4), no gene assigned.
- H2O + two linked disacharide tetrapeptide and tripeptide murein units (uncrosslinked, middle of chain) <-> D-Alanine + two linked disacharide tripeptide murein units (uncrosslinked, middle of chain) in the cytosol. murein L,D-carboxypeptidase (murein4p3p) (periplasm) (EC 3.4.17.13), no gene assigned.
- H2O + two disacharide linked murein units, pentapeptide crosslinked tetrapeptide (A2pm->D-ala) (middle of chain) <-> two linked disacharide pentapeptide and tetrapeptide murein units (uncrosslinked, middle of chain) in the cytosol. murein D,D-endopeptidase (murein5px4p) (periplasm), no gene assigned.